Path2Models BMID000000140549: Zeatin biosynthesis
Organism: Shewanella frigidimarina (strain NCIMB 400)
1 reaction and 1 gene.
The model assigns no subsystems; reactions are grouped by the KEGG pathway of their KEGG reaction, so a group may be only a fragment of its pathway. Arrows are two-way because the pipeline did not curate directions.

- Dimethylallyl diphosphate + polynucleotide ⇌ diphosphate(3-) + tRNA containing 6-isopentenyladenosine in the intracellular. delta2-isopentenyl-diphosphate:tRNA isopentenyltransferase (EC 2.5.1.75, 2.5.1.8), encoded by miaA [Sfri_3312]. KEGG R01122.